Transport, extracellular in an organism or community that the file does not name
Subsystem of YH_bin_36_pep (JianfengLiu1/Biohydrogen_GEMs_iMeta), a genome-scale metabolic model of an organism or community that the file does not name. It holds 17 reactions and 6 genes.
The model file names no subsystems; reactions are grouped by the subsystem or pathway that their identifiers have in BiGG, VMH, KEGG or MetaCyc, so a group may be only a fragment of its pathway.

reaction | equation | compartment | EC | gene rule | PMID
ACALDt: Acetaldehyde reversible transport | Acetaldehyde [extracellular space] <=> Acetaldehyde [cytosol] | several | - | none (spontaneous) | -
ACMANApts: N-acetyl-D-mannosamine transport via PTS | N-Acetyl-D-mannosamine [extracellular space] + Phosphoenolpyruvate [cytosol] => N-Acetyl-D-mannosamine 6-phosphate [cytosol] + Pyruvate [cytosol] | several | - | YH_bin_36_GM002418 | -
ALAt2r: L alanine reversible transport via proton symport | L-Alanine [extracellular space] + H+ [extracellular space] => L-Alanine [cytosol] + H+ [cytosol] | several | - | YH_bin_36_GM001039 | -
ALAt4: Alanine-Sodium symporter | L-Alanine [extracellular space] + Sodium [extracellular space] => L-Alanine [cytosol] + Sodium [cytosol] | several | - | YH_bin_36_GM001039 | -
CO2t: CO2 transporter via diffusion | CO2 [extracellular space] <=> CO2 [cytosol] | several | - | none (spontaneous) | -
FRUpts2: Fructose transport via PEP:Pyr PTS (f6p generating) | D-Fructose [extracellular space] + Phosphoenolpyruvate [cytosol] => D-Fructose 6-phosphate [cytosol] + Pyruvate [cytosol] | several | - | YH_bin_36_GM002234 or YH_bin_36_GM002420 | -
GLYt2r: Glycine reversible transport via proton symport | Glycine [extracellular space] + H+ [extracellular space] => Glycine [cytosol] + H+ [cytosol] | several | - | YH_bin_36_GM001039 | -
GLYt4: Glycine transport via sodium symport | Glycine [extracellular space] + Sodium [extracellular space] => Glycine [cytosol] + Sodium [cytosol] | several | - | YH_bin_36_GM001039 | -
H2Ot: H2O transport via diffusion | H2O [extracellular space] <=> H2O [cytosol] | several | - | none (spontaneous) | -
NH4t: Ammonia reversible transport | Ammonium [extracellular space] <=> Ammonium [cytosol] | several | - | YH_bin_36_GM001813 | -
PIt2r: Phosphate reversible transport via symport | H+ [extracellular space] + Phosphate [extracellular space] => H+ [cytosol] + Phosphate [cytosol] | several | - | YH_bin_36_GM000281 | -
PTRCORNt7: Putrescine/ornithine antiporter | Ornithine [cytosol] + Putrescine [extracellular space] <=> Ornithine [extracellular space] + Putrescine [cytosol] | several | - | - | -
Boundary reactions, cytosol, both ways: N-Acetyl-L-glutamate; N-Formimidoyl-L-glutamate; Glycerol.
Boundary reactions, extracellular space, both ways: L-Arginine; Ethanolamine.

Genes: YH_bin_36_GM002418, YH_bin_36_GM001039, YH_bin_36_GM002234, YH_bin_36_GM002420, YH_bin_36_GM001813, YH_bin_36_GM000281